One subsystem of iCN718 strain model 470.1867, a genome-scale metabolic model of Acinetobacter baumannii strain 470.1867: 19 reactions and 28 genes.

1. Malic enzyme (NAD), EC 1.1.1.38, 1.1.1.39
   L-Malate + NAD+ => CO2 + NADH + Pyruvate  (cytosol)
   Genes: ABAYE3731 or ABAYE1138

2. Phosphoenolpyruvate synthase, EC 2.7.9.2
   ATP C10H12N5O13P3 + H2O + Pyruvate => AMP C10H12N5O7P + 2 H+ + Phosphoenolpyruvate + Phosphate  (cytosol)
   Genes: ABAYE1391

3. Phosphoenolpyruvate carboxylase, EC 4.1.1.31
   CO2 + H2O + Phosphoenolpyruvate => H+ + Oxaloacetate + Phosphate  (cytosol)
   Genes: ABAYE0028

4. Phosphoenolpyruvate carboxykinase (GTP), EC 4.1.1.32
   GTP C10H12N5O14P3 + Oxaloacetate <=> CO2 + GDP C10H12N5O11P2 + Phosphoenolpyruvate  (cytosol)
   Genes: ABAYE0818

5. ITPOXAL
   ITP C10H11N4O14P3 + Oxaloacetate <=> CO2 + IDP C10H11N4O11P2 + Phosphoenolpyruvate  (cytosol)

6. D-lactate dehydrogenase, EC 1.1.1.28
   D-Lactate + NAD+ <=> H+ + NADH + Pyruvate  (cytosol)
   Genes: ABAYE3796

7. L-lactate dehydrogenase, EC 1.1.1.27
   L-Lactate + NAD+ <=> H+ + NADH + Pyruvate  (cytosol)
   Genes: lldD

8. L24DC
   CO2 + Pyruvate <=> Enol-oxaloacetate  (cytosol)
   Genes: ABAYE1027

9. Malic enzyme (NADP), EC 1.1.1.40
   L-Malate + NADP+ => CO2 + NADPH + Pyruvate  (cytosol)
   Genes: ABAYE3731 or ABAYE1138

10. (S)-Malate:(acceptor) oxidoreductase, EC 1.1.5.4
   FAD + L-Malate => FADH2 + Oxaloacetate  (cytosol)
   Genes: ABAYE2869

11. Aldehyde dehydrogenase (acetaldehyde, NADP), EC 1.2.1.-, 1.2.1.4, 1.2.1.5
   Acetaldehyde + H2O + NADP+ <=> Acetate + 2 H+ + NADPH  (cytosol)
   Genes: ABAYE1028 or ABAYE1460 or ABAYE2333 or ABAYE2837

12. Acetate kinase, EC 2.7.2.1, 2.7.2.15
   Acetate + ATP C10H12N5O13P3 <=> Acetyl phosphate + ADP C10H12N5O10P2  (cytosol)
   Genes: ABAYE3282

13. Phosphotransacetylase, EC 2.3.1.8
   Acetyl-CoA + Phosphate <=> Acetyl phosphate + CoA  (cytosol)
   Genes: ABAYE1138 or ABAYE3283

14. AADb
   Acetate + ATP C10H12N5O13P3 <=> Acetyl-adenylate + Diphosphate  (cytosol)
   Genes: ABAYE0179 or ABAYE1413 or ABAYE3766

15. AADa
   Acetyl-adenylate + CoA <=> Acetyl-CoA + AMP C10H12N5O7P  (cytosol)
   Genes: ABAYE0179 or ABAYE1413 or ABAYE3766

16. Acetyl-CoA C-acetyltransferase, EC 2.3.1.9
   2 Acetyl-CoA => Acetoacetyl-CoA + CoA  (cytosol)
   Genes: ABAYE0629 or ABAYE0638 or ABAYE1916 or ABAYE2307

17. 2-alpha-Hydroxyethylthiamine diphosphate lipoamide
   Hydroxy ethyl Thiamin diphosphate + Lipoamide C8H15NOS2 <=> S-Acetyldihydrolipoamide + Thiamine diphosphate  (cytosol)
   Genes: ABAYE0157 or (ABAYE1947 or ABAYE1948)

18. Lactoylglutathione lyase, EC 4.4.1.5
   Reduced glutathione + Methylglyoxal <=> (R)-S-Lactoylglutathione  (cytosol)
   Genes: ABAYE1052

19. Hydroxyacylglutathione hydrolase, EC 3.1.2.6
   H2O + (R)-S-Lactoylglutathione => Reduced glutathione + H+ + D-Lactate  (cytosol)
   Genes: ABAYE1362 or ABAYE1940

Subsystem: Pyruvate metabolism